One subsystem of KBase model GCF_000013325.1, a genome-scale metabolic model of Novosphingobium aromaticivorans DSM 12444: 91 reactions and 14 genes.
The model file names no subsystems; reactions are grouped by the subsystem or pathway that their identifiers have in BiGG, VMH, KEGG or MetaCyc, so a group may be only a fragment of its pathway.

1. Lysophospholipase L1 (2-acylglycerophosphoethanolamine, n-C16:1) (periplasm), EC 3.1.1.5
   H2O + 1-Acyl-sn-glycero-3-phosphoethanolamine hexadec-9-enoyl <=> H+ + Glycerophosphoethanolamine + hexadecenoate  (cytosol)
   Genes: SARO_RS05400

2. Lysophospholipase L2 (2-acylglycerophosphoethanolamine, n-C12:0), EC 3.1.1.5
   H2O + 2-Acyl-sn-glycero-3-phosphoethanolamine dodecanoyl <=> H+ + Glycerophosphoethanolamine + ddca  (cytosol)
   Genes: SARO_RS05400

3. Lysophospholipase L1 (2-acylglycerophosphoethanolamine, n-C18:1) (periplasm), EC 3.1.1.5
   H2O + L-2-Lysophosphatidylethanolamine <=> H+ + Glycerophosphoethanolamine + octadecenoate  (cytosol)
   Genes: SARO_RS05400

4. Lysophospholipase L2 (2-acylglycerophosphoethanolamine, n-C16:0), EC 3.1.1.5
   H2O + 2-Acyl-sn-glycero-3-phosphoethanolamine (n-C16:0) <=> H+ + Palmitate + Glycerophosphoethanolamine  (cytosol)
   Genes: SARO_RS05400

5. Lysophospholipase L1 (2-acylglycerophosphotidate, n-C16:0) (periplasm), EC 3.1.1.5
   H2O + 1-hexadecanoyl-sn-glycerol 3-phosphate <=> 2 H+ + Glycerol-3-phosphate + Palmitate  (cytosol)
   Genes: SARO_RS05400

6. Lysophospholipase L2 (2-acylglycerophosphotidate, n-C12:0), EC 3.1.1.5
   H2O + 2-dodecanoyl-sn-glycerol 3-phosphate <=> 2 H+ + Glycerol-3-phosphate + ddca  (cytosol)
   Genes: SARO_RS05400

7. Lysophospholipase L1 (2-acylglycerophosphotidate, n-C12:0) (periplasm), EC 3.1.1.5
   H2O + 1-dodecanoyl-sn-glycerol 3-phosphate <=> H+ + Glycerol-3-phosphate + ddca  (cytosol)
   Genes: SARO_RS05400

8. Lysophospholipase L2 (2-acylglycerophosphotidate, n-C18:1), EC 3.1.1.5
   H2O + 2-octadec-11-enoyl-sn-glycerol 3-phosphate <=> 2 H+ + Glycerol-3-phosphate + octadecenoate  (cytosol)
   Genes: SARO_RS05400

9. Lysophospholipase L1 (2-acylglycerophosphotidate, n-C18:1) (periplasm), EC 3.1.1.5
   H2O + 1-octadec-11-enoyl-sn-glycerol 3-phosphate <=> 2 H+ + Glycerol-3-phosphate + octadecenoate  (cytosol)
   Genes: SARO_RS05400

10. sn-Glycerol-3-phosphate:NADP+ 2-oxidoreductase, EC 1.1.1.94
   NADP + Glycerol-3-phosphate <=> NADPH + H+ + Glycerone-phosphate  (cytosol)
   Genes: SARO_RS14125
   KEGG R00844

11. sn-Glycerol-3-phosphate:NAD+ 2-oxidoreductase, EC 1.1.1.8, 1.1.1.94
   NAD + Glycerol-3-phosphate <=> NADH + H+ + Glycerone-phosphate  (cytosol)
   Genes: SARO_RS14125
   KEGG R00842

12. sn-Glycerol-3-phosphate:(acceptor) 2-oxidoreductase, EC 1.1.5.3, 1.1.99.5
   FAD + H+ + Glycerol-3-phosphate <=> Glycerone-phosphate + FADH2  (cytosol)
   Genes: SARO_RS12290 and SARO_RS00425
   KEGG R00848

13. glycerol-3-phosphate acyltransferase (C18:0), EC 2.3.1.15
   H+ + Glycerol-3-phosphate + Octadecanoyl-ACP => ACP + 1-octadecanoyl-sn-glycerol 3-phosphate  (cytosol)
   Genes: SARO_RS11910 and SARO_RS09010

14. Lysophospholipase L1 (2-acylglycerophosphotidate, n-C18:0) (periplasm), EC 3.1.1.5
   H2O + 1-octadecanoyl-sn-glycerol 3-phosphate <=> H+ + Glycerol-3-phosphate + ocdca  (cytosol)
   Genes: SARO_RS05400

15. Phosphatidylglycerol synthase (n-C16:0), EC 2.7.8.5
   Glycerol-3-phosphate + CDP-1,2-dihexadecanoylglycerol <=> CMP + Phosphatidylglycerophosphate dihexadecanoyl  (cytosol)
   Genes: SARO_RS06680

16. Phosphatidylglycerol synthase (n-C18:1), EC 2.7.8.5
   Glycerol-3-phosphate + CDP-1,2-dioctadec-11-enoylglycerol <=> CMP + Phosphatidylglycerophosphate dioctadec-11-enoyl  (cytosol)
   Genes: SARO_RS06680

17. Lysophospholipase L2 (2-acylglycerophosphotidate, n-C18:0), EC 3.1.1.5
   H2O + 2-octadecanoyl-sn-glycerol 3-phosphate <=> 2 H+ + Glycerol-3-phosphate + ocdca  (cytosol)
   Genes: SARO_RS05400

18. Lysophospholipase L2 (2-acylglycerophosphotidate, n-C16:1), EC 3.1.1.5
   H2O + 2-hexadec-9-enoyl-sn-glycerol 3-phosphate <=> 2 H+ + Glycerol-3-phosphate + hexadecenoate  (cytosol)
   Genes: SARO_RS05400

19. glycerol-3-phosphate acyltransferase (C12:0), EC 2.3.1.15
   Glycerol-3-phosphate + Dodecanoyl-ACP => ACP + 1-dodecanoyl-sn-glycerol 3-phosphate  (cytosol)
   Genes: SARO_RS11910 and SARO_RS09010

20. 1-tetradecanoyl-sn-glycerol 3-phosphate O-acyltransferase (n-C12:0), EC 2.3.1.51
   H+ + Dodecanoyl-ACP + 1-dodecanoyl-sn-glycerol 3-phosphate => ACP + 1,2-didodecanoyl-sn-glycerol 3-phosphate  (cytosol)
   Genes: SARO_RS03485 and SARO_RS04910 and SARO_RS06675

21. CDP-diacylglycerol synthetase (n-C12:0), EC 2.7.7.41
   CTP + 1,2-didodecanoyl-sn-glycerol 3-phosphate <=> PPi + H+ + CDP-1,2-didodecanoylglycerol  (cytosol)
   Genes: SARO_RS06890

22. Phosphatidylserine syntase (n-C12:0), EC 2.7.8.8
   L-Serine + CDP-1,2-didodecanoylglycerol => CMP + 2 H+ + phosphatidylserine didodecanoyl  (cytosol)
   Genes: SARO_RS06855

23. Phosphatidylserine decarboxylase (n-C12:0), EC 4.1.1.65
   2 H+ + phosphatidylserine didodecanoyl <=> CO2 + phosphatidylethanolamine didodecanoyl  (cytosol)
   Genes: SARO_RS06850

24. Phosphatidylglycerol synthase (n-C12:0), EC 2.7.8.5
   Glycerol-3-phosphate + CDP-1,2-didodecanoylglycerol <=> CMP + Phosphatidylglycerophosphate didodecanoyl  (cytosol)
   Genes: SARO_RS06680

25. Phosphatidylglycerol synthase (n-C18:0), EC 2.7.8.5
   Glycerol-3-phosphate + CDP-1,2-dioctadecanoylglycerol <=> CMP + Phosphatidylglycerophosphate dioctadecanoyl  (cytosol)
   Genes: SARO_RS06680

26. phosphatidylglycerol phosphate phosphatase (n-C18:0), EC 3.1.3.27
   H2O + Phosphatidylglycerophosphate dioctadecanoyl => Phosphate + H+ + Phosphatidylglycerol dioctadecanoyl  (cytosol)

27. Lysophospholipase L2 (2-acylglycerophosphotidate, n-C16:0), EC 3.1.1.5
   H2O + 2-hexadecanoyl-sn-glycerol 3-phosphate <=> 2 H+ + Glycerol-3-phosphate + Palmitate  (cytosol)
   Genes: SARO_RS05400

28. glycerol-3-phosphate acyltransferase (C14:0), EC 2.3.1.15
   Glycerol-3-phosphate + Myristoyl-ACP => ACP + 1-tetradecanoyl-sn-glycerol 3-phosphate  (cytosol)
   Genes: SARO_RS11910 and SARO_RS09010

29. 1-tetradecanoyl-sn-glycerol 3-phosphate O-acyltransferase (n-C14:0), EC 2.3.1.51
   H+ + Myristoyl-ACP + 1-tetradecanoyl-sn-glycerol 3-phosphate => ACP + 1,2-ditetradecanoyl-sn-glycerol 3-phosphate  (cytosol)
   Genes: SARO_RS03485 and SARO_RS04910 and SARO_RS06675

30. CDP-diacylglycerol synthetase (n-C14:0), EC 2.7.7.41
   CTP + 1,2-ditetradecanoyl-sn-glycerol 3-phosphate <=> PPi + H+ + CDP-1,2-ditetradecanoylglycerol  (cytosol)
   Genes: SARO_RS06890

31. Phosphatidylserine syntase (n-C14:0), EC 2.7.8.8
   L-Serine + CDP-1,2-ditetradecanoylglycerol => CMP + 2 H+ + phosphatidylserine ditetradecanoyl  (cytosol)
   Genes: SARO_RS06855

32. Phosphatidylserine decarboxylase (n-C14:0), EC 4.1.1.65
   2 H+ + phosphatidylserine ditetradecanoyl <=> CO2 + phosphatidylethanolamine ditetradecanoyl  (cytosol)
   Genes: SARO_RS06850

33. Phosphatidylglycerol synthase (n-C14:0), EC 2.7.8.5
   Glycerol-3-phosphate + CDP-1,2-ditetradecanoylglycerol <=> CMP + Phosphatidylglycerophosphate ditetradecanoyl  (cytosol)
   Genes: SARO_RS06680

34. Lysophospholipase L1 (2-acylglycerophosphotidate, n-C14:0) (periplasm), EC 3.1.1.5
   H2O + 1-tetradecanoyl-sn-glycerol 3-phosphate <=> H+ + Glycerol-3-phosphate + Myristic acid  (cytosol)
   Genes: SARO_RS05400

35. glycerol-3-phosphate acyltransferase (C18:1), EC 2.3.1.15
   2 H+ + Glycerol-3-phosphate + Octadecenoyl-ACP => ACP + 1-octadec-11-enoyl-sn-glycerol 3-phosphate  (cytosol)
   Genes: SARO_RS11910 and SARO_RS09010

36. 1-octadec-7-enoyl-sn-glycerol 3-phosphate O-acyltransferase (n-C18:1), EC 2.3.1.51
   H+ + Octadecenoyl-ACP + 1-octadec-11-enoyl-sn-glycerol 3-phosphate => ACP + 1,2-dioctadec-11-enoyl-sn-glycerol 3-phosphate  (cytosol)
   Genes: SARO_RS03485 and SARO_RS04910 and SARO_RS06675

37. CDP-diacylglycerol synthetase (n-C18:1), EC 2.7.7.41
   CTP + 1,2-dioctadec-11-enoyl-sn-glycerol 3-phosphate <=> PPi + H+ + CDP-1,2-dioctadec-11-enoylglycerol  (cytosol)
   Genes: SARO_RS06890

38. Phosphatidylserine syntase (n-C18:1), EC 2.7.8.8
   L-Serine + CDP-1,2-dioctadec-11-enoylglycerol => CMP + 2 H+ + phosphatidylserine dioctadec-11-enoyl  (cytosol)
   Genes: SARO_RS06855

39. Phosphatidylserine decarboxylase (n-C18:1), EC 4.1.1.65
   2 H+ + phosphatidylserine dioctadec-11-enoyl <=> CO2 + phosphatidylethanolamine dioctadec-11-enoyl  (cytosol)
   Genes: SARO_RS06850

40. Phosphatidylglycerol synthase (n-C14:1), EC 2.7.8.5
   Glycerol-3-phosphate + CDP-1,2-ditetradec-7-enoylglycerol <=> CMP + Phosphatidylglycerophosphate ditetradec-7-enoyl  (cytosol)
   Genes: SARO_RS06680

41. Lysophospholipase L2 (2-acylglycerophosphotidate, n-C14:0), EC 3.1.1.5
   H2O + 2-tetradecanoyl-sn-glycerol 3-phosphate <=> 2 H+ + Glycerol-3-phosphate + Myristic acid  (cytosol)
   Genes: SARO_RS05400

42. glycerol-3-phosphate acyltransferase (C14:1), EC 2.3.1.15
   2 H+ + Glycerol-3-phosphate + Tetradecenoyl-ACP => ACP + 1-tetradec-7-enoyl-sn-glycerol 3-phosphate  (cytosol)
   Genes: SARO_RS11910 and SARO_RS09010

43. Lysophospholipase L1 (2-acylglycerophosphotidate, n-C14:1) (periplasm), EC 3.1.1.5
   H2O + 1-tetradec-7-enoyl-sn-glycerol 3-phosphate => 2 H+ + Glycerol-3-phosphate + tetradecenoate  (cytosol)
   Genes: SARO_RS05400

44. glycerol-3-phosphate acyltransferase (C16:1), EC 2.3.1.15
   2 H+ + Glycerol-3-phosphate + Hexadecenoyl-ACP => ACP + 1-hexadec-9-enoyl-sn-glycerol 3-phosphate  (cytosol)
   Genes: SARO_RS11910 and SARO_RS09010

45. 1-hexadec-7-enoyl-sn-glycerol 3-phosphate O-acyltransferase (n-C16:1), EC 2.3.1.51
   H+ + Hexadecenoyl-ACP + 1-hexadec-9-enoyl-sn-glycerol 3-phosphate => ACP + 1,2-dihexadec-9-enoyl-sn-glycerol 3-phosphate  (cytosol)
   Genes: SARO_RS03485 and SARO_RS04910 and SARO_RS06675

46. CDP-diacylglycerol synthetase (n-C16:1), EC 2.7.7.41
   CTP + 1,2-dihexadec-9-enoyl-sn-glycerol 3-phosphate <=> PPi + H+ + CDP-1,2-dihexadec-9-enoylglycerol  (cytosol)
   Genes: SARO_RS06890

47. Phosphatidylserine syntase (n-C16:1), EC 2.7.8.8
   L-Serine + CDP-1,2-dihexadec-9-enoylglycerol => CMP + 2 H+ + phosphatidylserine dihexadec-9-enoyl  (cytosol)
   Genes: SARO_RS06855

48. Phosphatidylserine decarboxylase (n-C16:1), EC 4.1.1.65
   2 H+ + phosphatidylserine dihexadec-9-enoyl <=> CO2 + phosphatidylethanolamine dihexadec-9enoyl  (cytosol)
   Genes: SARO_RS06850

49. Phosphatidylglycerol synthase (n-C16:1), EC 2.7.8.5
   Glycerol-3-phosphate + CDP-1,2-dihexadec-9-enoylglycerol <=> CMP + Phosphatidylglycerophosphate dihexadec-9-enoyl  (cytosol)
   Genes: SARO_RS06680

50. Lysophospholipase L1 (2-acylglycerophosphotidate, n-C16:1) (periplasm), EC 3.1.1.5
   H2O + 1-hexadec-9-enoyl-sn-glycerol 3-phosphate <=> 2 H+ + Glycerol-3-phosphate + hexadecenoate  (cytosol)
   Genes: SARO_RS05400

51. glycerol-3-phosphate acyltransferase (C16:0), EC 2.3.1.15
   2 H+ + Glycerol-3-phosphate + Palmitoyl-ACP => ACP + 1-hexadecanoyl-sn-glycerol 3-phosphate  (cytosol)
   Genes: SARO_RS11910 and SARO_RS09010

52. 1-hexadecanoyl-sn-glycerol 3-phosphate O-acyltransferase (n-C16:0), EC 2.3.1.51
   H+ + Palmitoyl-ACP + 1-hexadecanoyl-sn-glycerol 3-phosphate => ACP + 1,2-dihexadecanoyl-sn-glycerol 3-phosphate  (cytosol)
   Genes: SARO_RS03485 and SARO_RS04910 and SARO_RS06675

53. CDP-diacylglycerol synthetase (n-C16:0), EC 2.7.7.41
   CTP + 1,2-dihexadecanoyl-sn-glycerol 3-phosphate <=> PPi + H+ + CDP-1,2-dihexadecanoylglycerol  (cytosol)
   Genes: SARO_RS06890

54. Phosphatidylserine syntase (n-C16:0), EC 2.7.8.8
   L-Serine + CDP-1,2-dihexadecanoylglycerol => CMP + 2 H+ + phosphatidylserine dihexadecanoyl  (cytosol)
   Genes: SARO_RS06855

55. Phosphatidylserine decarboxylase (n-C16:0), EC 4.1.1.65
   2 H+ + phosphatidylserine dihexadecanoyl <=> CO2 + phosphatidylethanolamine dihexadecanoyl  (cytosol)
   Genes: SARO_RS06850

56. Lysophospholipase L1 (2-acylglycerophosphoglycerol, n-C16:1) (periplasm), EC 3.1.1.5
   H2O + 1-Acyl-sn-glycero-3-phosphoglycerol hexadec-9-enoyl <=> H+ + Glycerophosphoglycerol + hexadecenoate  (cytosol)
   Genes: SARO_RS05400

57. Glycerophosphodiester phosphodiesterase (Glycerophosphoglycerol), EC 3.1.4.46
   H2O + Glycerophosphoglycerol => H+ + Glycerol-3-phosphate + Glycerol  (cytosol)
   Genes: SARO_RS15765

58. Lysophospholipase L2 (2-acylglycerophosphoglycerol, n-C12:0), EC 3.1.1.5
   H2O + 2-Acyl-sn-glycero-3-phosphoglycerol dodecanoyl <=> H+ + ddca + Glycerophosphoglycerol  (cytosol)
   Genes: SARO_RS05400

59. Lysophospholipase L1 (2-acylglycerophosphoethanolamine, n-C12:0) (periplasm), EC 3.1.1.5
   H2O + 1-Acyl-sn-glycero-3-phosphoethanolamine dodecanoyl <=> H+ + Glycerophosphoethanolamine + ddca  (cytosol)
   Genes: SARO_RS05400

60. Lysophospholipase L2 (2-acylglycerophosphoethanolamine, n-C18:1), EC 3.1.1.5
   H2O + 2-Acyl-sn-glycero-3-phosphoethanolamine octadec-11-enoyl <=> H+ + Glycerophosphoethanolamine + octadecenoate  (cytosol)
   Genes: SARO_RS05400

61. Lysophospholipase L2 (2-acylglycerophosphoethanolamine, n-C14:0), EC 3.1.1.5
   H2O + 2-Acyl-sn-glycero-3-phosphoethanolamine tetradecanoyl <=> H+ + Glycerophosphoethanolamine + Myristic acid  (cytosol)
   Genes: SARO_RS05400

62. Lysophospholipase L2 (2-acylglycerophosphoethanolamine, n-C18:0), EC 3.1.1.5
   H2O + 2-Acyl-sn-glycero-3-phosphoethanolamine (n-C18:0) <=> H+ + Glycerophosphoethanolamine + ocdca  (cytosol)
   Genes: SARO_RS05400

63. Lysophospholipase L1 (2-acylglycerophosphoethanolamine, n-C14:0) (periplasm), EC 3.1.1.5
   H2O + 1-Acyl-sn-glycero-3-phosphoethanolamine tetradecanoyl <=> H+ + Glycerophosphoethanolamine + Myristic acid  (cytosol)
   Genes: SARO_RS05400

64. sn-Glycero-3-phosphoethanolamine glycerophosphohydrolase, EC 3.1.4.2, 3.1.4.46
   H2O + Glycerophosphoethanolamine => H+ + Glycerol-3-phosphate + Aminoethanol  (cytosol)
   Genes: SARO_RS15765
   KEGG R01470

65. Lysophospholipase L1 (2-acylglycerophosphoethanolamine, n-C16:0) (periplasm), EC 3.1.1.5
   H2O + 1-Acyl-sn-glycero-3-phosphoethanolamine hexadecanoyl <=> H+ + Palmitate + Glycerophosphoethanolamine  (cytosol)
   Genes: SARO_RS05400

66. Lysophospholipase L1 (2-acylglycerophosphoglycerol, n-C16:0) (periplasm), EC 3.1.1.5
   H2O + 1-Acyl-sn-glycero-3-phosphoglycerol hexadecanoyl <=> H+ + Palmitate + Glycerophosphoglycerol  (cytosol)
   Genes: SARO_RS05400

67. Lysophospholipase L2 (2-acylglycerophosphoglycerol, n-C16:0), EC 3.1.1.5
   H2O + 2-Acyl-sn-glycero-3-phosphoglycerol hexadecanoyl <=> H+ + Palmitate + Glycerophosphoglycerol  (cytosol)
   Genes: SARO_RS05400

68. Lysophospholipase L1 (2-acylglycerophosphoglycerol, n-C18:0) (periplasm), EC 3.1.1.5
   H2O + 1-Acyl-sn-glycero-3-phosphoglycerol octadecanoyl <=> H+ + ocdca + Glycerophosphoglycerol  (cytosol)
   Genes: SARO_RS05400

69. Lysophospholipase L2 (2-acylglycerophosphoglycerol, n-C18:0), EC 3.1.1.5
   H2O + 2-Acyl-sn-glycero-3-phosphoglycerol octadecanoyl <=> H+ + ocdca + Glycerophosphoglycerol  (cytosol)
   Genes: SARO_RS05400

70. Lysophospholipase L1 (2-acylglycerophosphoglycerol, n-C14:1) (periplasm), EC 3.1.1.5
   H2O + 1-Acyl-sn-glycero-3-phosphoglycerol tetradec-7-enoyl <=> H+ + Glycerophosphoglycerol + tetradecenoate  (cytosol)
   Genes: SARO_RS05400

71. Lysophospholipase L2 (2-acylglycerophosphoglycerol, n-C14:0), EC 3.1.1.5
   H2O + 2-Acyl-sn-glycero-3-phosphoglycerol tetradecanoyl <=> H+ + Glycerophosphoglycerol + Myristic acid  (cytosol)
   Genes: SARO_RS05400

72. Lysophospholipase L2 (2-acylglycerophosphoglycerol, n-C18:1), EC 3.1.1.5
   H2O + 2-Acyl-sn-glycero-3-phosphoglycerol octadec-11-enoyl <=> H+ + Glycerophosphoglycerol + octadecenoate  (cytosol)
   Genes: SARO_RS05400

73. Lysophospholipase L1 (2-acylglycerophosphoglycerol, n-C12:0) (periplasm), EC 3.1.1.5
   H2O + 1-Acyl-sn-glycero-3-phosphoglycerol dodecanoyl <=> H+ + ddca + Glycerophosphoglycerol  (cytosol)
   Genes: SARO_RS05400

74. Lysophospholipase L1 (2-acylglycerophosphoglycerol, n-C14:0) (periplasm), EC 3.1.1.5
   H2O + 1-Acyl-sn-glycero-3-phosphoglycerol tetradecanoyl <=> H+ + Glycerophosphoglycerol + Myristic acid  (cytosol)
   Genes: SARO_RS05400

75. Lysophospholipase L1 (2-acylglycerophosphoglycerol, n-C18:1) (periplasm), EC 3.1.1.5
   H2O + 1-Acyl-sn-glycero-3-phosphoglycerol octadec-11-enoyl <=> H+ + Glycerophosphoglycerol + octadecenoate  (cytosol)
   Genes: SARO_RS05400

76. Lysophospholipase L2 (2-acylglycerophosphoglycerol, n-C16:1), EC 3.1.1.5
   H2O + 2-Acyl-sn-glycero-3-phosphoglycerol hexadec-9-enoyl <=> H+ + Glycerophosphoglycerol + hexadecenoate  (cytosol)
   Genes: SARO_RS05400

77. Lysophospholipase L2 (2-acylglycerophosphoethanolamine, n-C16:1), EC 3.1.1.5
   H2O + 2-Acyl-sn-glycero-3-phosphoethanolamine hexadec-9-enoyl <=> H+ + Glycerophosphoethanolamine + hexadecenoate  (cytosol)
   Genes: SARO_RS05400

78. Lysophospholipase L1 (2-acylglycerophosphoethanolamine, n-C14:1) (periplasm), EC 3.1.1.5
   H2O + 1-Acyl-sn-glycero-3-phosphoethanolamine tetradec-7-enoyl <=> H+ + Glycerophosphoethanolamine + tetradecenoate  (cytosol)
   Genes: SARO_RS05400

79. 1-tetradec-7-enoyl-sn-glycerol 3-phosphate O-acyltransferase (n-C14:1), EC 2.3.1.51
   H+ + Tetradecenoyl-ACP + 1-tetradec-7-enoyl-sn-glycerol 3-phosphate => ACP + 1,2-ditetradec-7-enoyl-sn-glycerol 3-phosphate  (cytosol)
   Genes: SARO_RS03485 and SARO_RS04910 and SARO_RS06675

80. CDP-diacylglycerol synthetase (n-C14:1), EC 2.7.7.41
   CTP + 1,2-ditetradec-7-enoyl-sn-glycerol 3-phosphate <=> PPi + H+ + CDP-1,2-ditetradec-7-enoylglycerol  (cytosol)
   Genes: SARO_RS06890

81. Phosphatidylserine syntase (n-C14:1), EC 2.7.8.8
   L-Serine + CDP-1,2-ditetradec-7-enoylglycerol => CMP + 2 H+ + phosphatidylserine ditetradec-7-enoyl  (cytosol)
   Genes: SARO_RS06855

82. Phosphatidylserine decarboxylase (n-C14:1), EC 4.1.1.65
   2 H+ + phosphatidylserine ditetradec-7-enoyl <=> CO2 + phosphatidylethanolamine ditetradec-7-enoyl  (cytosol)
   Genes: SARO_RS06850

83. 1-octadecanoyl-sn-glycerol 3-phosphate O-acyltransferase (n-C18:0), EC 2.3.1.51
   2 H+ + Octadecanoyl-ACP + 1-octadecanoyl-sn-glycerol 3-phosphate => ACP + 1,2-dioctadecanoyl-sn-glycerol 3-phosphate  (cytosol)
   Genes: SARO_RS03485 and SARO_RS04910 and SARO_RS06675

84. CDP-diacylglycerol synthetase (n-C18:0), EC 2.7.7.41
   CTP + 1,2-dioctadecanoyl-sn-glycerol 3-phosphate <=> PPi + H+ + CDP-1,2-dioctadecanoylglycerol  (cytosol)
   Genes: SARO_RS06890

85. Phosphatidylserine syntase (n-C18:0), EC 2.7.8.8
   L-Serine + CDP-1,2-dioctadecanoylglycerol => CMP + 2 H+ + phosphatidylserine dioctadecanoyl  (cytosol)
   Genes: SARO_RS06855

86. Phosphatidylserine decarboxylase (n-C18:0), EC 4.1.1.65
   2 H+ + phosphatidylserine dioctadecanoyl <=> CO2 + phosphatidylethanolamine dioctadecanoyl  (cytosol)
   Genes: SARO_RS06850

87. sn-Glycero-3-phosphocholine glycerophosphohydrolase, EC 3.1.4.2, 3.1.4.46
   H2O + Glycerophosphocholine => H+ + Glycerol-3-phosphate + Choline  (cytosol)
   Genes: SARO_RS15765
   KEGG R01030

88. Lysophospholipase L2 (2-acylglycerophosphoglycerol, n-C14:1), EC 3.1.1.5
   H2O + 2-Acyl-sn-glycero-3-phosphoglycerol tetradec-7-enoyl => H+ + Glycerophosphoglycerol + tetradecenoate  (cytosol)
   Genes: SARO_RS05400

89. Lysophospholipase L2 (2-acylglycerophosphoethanolamine, n-C14:1), EC 3.1.1.5
   H2O + 2-Acyl-sn-glycero-3-phosphoethanolamine tetradec-7-enoyl => H+ + Glycerophosphoethanolamine + tetradecenoate  (cytosol)
   Genes: SARO_RS05400

90. Lysophospholipase L1 (2-acylglycerophosphoethanolamine, n-C18:0) (periplasm), EC 3.1.1.5
   H2O + H+ + L-2-Lysophosphatidylethanolamine => Glycerophosphoethanolamine + ocdca  (cytosol)
   Genes: SARO_RS05400

91. Lysophospholipase L2 (2-acylglycerophosphotidate, n-C14:1), EC 3.1.1.5
   H2O + 2-tetradec-7-enoyl-sn-glycerol 3-phosphate => 2 H+ + Glycerol-3-phosphate + tetradecenoate  (cytosol)
   Genes: SARO_RS05400

Subsystem: Glycerophospholipid metabolism